One subsystem of 272831.7 (emmamglass/PATHGENN), a genome-scale metabolic model of Neisseria meningitidis FAM18: 18 reactions and 17 genes.
The model file names no subsystems; reactions are grouped by the subsystem or pathway that their identifiers have in BiGG, VMH, KEGG or MetaCyc, so a group may be only a fragment of its pathway.
Gene identifiers with a prefix, such as nme:NMB2030, appear to be sequence matches in KEGG and can belong to other species.

reaction | equation | compartment | EC | gene rule | PMID
R05614 | S-Adenosyl-L-methionine + 2-Octaprenyl-3-methyl-5-hydroxy-6-methoxy-1,4-benzoquinone <-> S-Adenosyl-homocysteine + 3 H+ + Ubiquinone-8 | cytosol | 2.1.1.64 | nme:NMB2030 | -
S-Adenosyl-L-Methionine:3-(All-Trans-Octaprenyl)Benzene-1,2-Diol 2-O-Methyltransferase | 2-Octaprenyl-6-hydroxyphenol + S-Adenosyl-L-methionine <-> 2-Octaprenyl-6-methoxyphenol + S-Adenosyl-homocysteine + H+ | cytosol | 2.1.1.222 | nme:NMB2030 | -
S-Adenosyl-L-Methionine:3-Polyprenylcatechol 1-O-Methyltransferase; | 3-Polyprenylcatechol + S-Adenosyl-L-methionine <-> 2-Polyprenyl-6-methoxyphenol + S-Adenosyl-homocysteine + H+ | cytosol | 2.1.1.-, 2.1.1.222 | nme:NMB2030 | -
R08781 | 2-Polyprenyl-3-methyl-5-hydroxy-6-methoxy-1,4-benzoquinone + S-Adenosyl-L-methionine <-> Q + S-Adenosyl-homocysteine | cytosol | 2.1.1.114, 2.1.1.64 | nme:NMB2030 | -
R08774 | 2-Polyprenyl-6-methoxy-1,4-benzoquinone + S-Adenosyl-L-methionine <-> 2-Polyprenyl-3-methyl-6-methoxy-1,4-benzoquinone + S-Adenosyl-homocysteine + H+ | cytosol | 2.1.1.201 | nmh:NMBH4476_1439 or asol:BEN76_14990 | -
S-Adenosyl-L-Methione:Demethylmenaquinone Methyltransferase | 2dmmq7 + S-Adenosyl-L-methionine <-> S-Adenosyl-homocysteine + H+ + mql7 | cytosol | 2.1.1.163 | nmh:NMBH4476_1439 or asol:BEN76_14990 | -
S-adenosyl-L-methione:demethylmenaquinol methyltransferase | Demethylmenaquinol + S-Adenosyl-L-methionine <-> S-Adenosyl-homocysteine + H+ + Menaquinol | cytosol | 2.1.1.163 | nmh:NMBH4476_1439 or asol:BEN76_14990 | -
Nadh:Menaquinone Oxidoreductase | mql7 + NADH + H+ <-> Menaquinol + NAD | cytosol | 1.6.5.2 | meth:MBMB1_1731 or dat:HRM2_16600 or esj:SJ05684_b55300 or nfl:COO91_09406 | -
4-hydroxy-3-polyprenylbenzoate carboxy-lyase | 2-Polyprenylphenol + CO2 <-> 4-Hydroxy-3-polyprenylbenzoate + H+ | cytosol | 4.1.1.- | nmd:NMBG2136_1834 or nmc:NMC1611 | -
Polyisopentenylpyrolinate:4-hydroxybenzoate nonaprenyltransferase | Polyprenyl diphosphate + 4-Hydroxybenzoate <-> PPi + H+ + 4-Hydroxy-3-polyprenylbenzoate | cytosol | 2.5.1.-, 2.5.1.39 | nmc:NMC0688 | -
Tyrosine Transaminase | L-Tyrosine + 2-Oxoglutarate <-> p-hydroxyphenylpyruvate + L-Glutamate | cytosol | 2.6.1.1, 2.6.1.5, 2.6.1.57 | nmd:NMBG2136_1554 or nmp:NMBB_1812 or pmut:DPM13_18890 or nmc:NMC0479 | -
chorismate pyruvate-lyase (4-hydroxybenzoate-forming) | Chorismate -> Pyruvate + 4-Hydroxybenzoate | cytosol | 4.1.3.40 | nmc:NMC0687 | -
All-Trans-Octaprenyl-Diphosphate:4-Hydroxybenzoate 3-Octaprenyltransferase | 4-Hydroxybenzoate + Farnesylfarnesylgeraniol -> 3-Octaprenyl-4-hydroxybenzoate + PPi + H+ | cytosol | 2.5.1.-, 2.5.1.39 | nmc:NMC0688 | -
Menf | Chorismate <-> Isochorismate | cytosol | 5.4.4.2, 5.4.99.6 | obt:OPIT5_19020 | -
rxn03394 | 2-Octaprenylphenol + NADPH + O2 + H+ -> 2-Octaprenyl-6-hydroxyphenol + H2O + NADP | cytosol | 1.14.13.- | nmc:NMC1849 | -
2-polyprenylphenol,NADPH:oxygen oxidoreductase (6-hydroxylating) | NADPH + O2 + H+ + 2-Polyprenylphenol <-> H2O + NADP + 3-Polyprenylcatechol | cytosol | - | nmc:NMC1849 | -
rxn03397_c | 2-Octaprenyl-6-methoxy-1,4-benzoquinone + S-Adenosyl-L-methionine -> 2-Octaprenyl-3-methyl-6-methoxy-1,4-benzoquinone + S-Adenosyl-homocysteine + H+ | cytosol | 2.1.1.201 | nmh:NMBH4476_1439 or asol:BEN76_14990 | -
rxn04674 | Demethylphylloquinone + S-Adenosyl-L-methionine -> Vitamin K1 + S-Adenosyl-homocysteine + H+ | cytosol | 2.1.1.163 | nmh:NMBH4476_1439 or asol:BEN76_14990 | -

Genes: nme:NMB2030, nmd:NMBG2136_1834, nmc:NMC1611, nmd:NMBG2136_1554, nmp:NMBB_1812, pmut:DPM13_18890, nmc:NMC0479, nmc:NMC0687, meth:MBMB1_1731, dat:HRM2_16600, esj:SJ05684_b55300, nfl:COO91_09406, obt:OPIT5_19020, nmc:NMC1849, nmc:NMC0688, nmh:NMBH4476_1439, asol:BEN76_14990

Subsystem: Ubiquinone and other terpenoid-quinone biosynthesis